Pathway: Metabolic pathways - Vibrio mediterranei (part 9 of 9)
KEGG pathway vsh01100
Organism: Vibrio mediterranei (Prokaryotes > Bacteria > other Gammaproteobacteria > Vibrio)
Genes are placed on KEGG's reference pathway by orthology. The organism may not use every step.

Further reactions:
* (R)-S-Lactoylglutathione <=> (R)-Lactate. (R)-S-Lactoylglutathione + H2O <=> Glutathione + (R)-Lactate (R01736, EC 3.1.2.6). Catalysed by hydroxyacylglutathione hydrolase: BSZ05_00255, BSZ05_02745.
* O-Acetyl-L-homoserine <=> L-Homoserine. Acetyl-CoA + L-Homoserine <=> CoA + O-Acetyl-L-homoserine (R01776, EC 2.3.1.31). Catalysed by homoserine O-succinyltransferase/O-acetyltransferase: BSZ05_16620.
* D-Glucosamine <=> D-Glucosamine 6-phosphate. ATP + D-Glucosamine <=> ADP + D-Glucosamine 6-phosphate (R01961, EC 2.7.1.8). Catalysed by glucosamine kinase: BSZ05_08790.
* O-Acetyl-L-homoserine <=> L-Homocysteine. O-Acetyl-L-homoserine + Thiosulfate + Thioredoxin + H+ <=> L-Homocysteine + Sulfite + Thioredoxin disulfide + Acetate (R02026). Catalysed by cystathionine gamma-synthase: BSZ05_04935; O-acetylhomoserine (thiol)-lyase: BSZ05_22940, BSZ05_26000.
* Mannitol <=> D-Mannitol 1-phosphate. D-Mannitol 1-phosphate + H2O <=> Mannitol + Orthophosphate (R02167, EC 3.1.3.22). Catalysed by mannitol-1-/sugar-/sorbitol-6-phosphatase: BSZ05_16235; mannitol-1-/sugar-/sorbitol-6-/2-deoxyglucose-6-phosphatase: BSZ05_25400.
* D-Mannitol 1-phosphate <=> D-Fructose 6-phosphate. D-Mannitol 1-phosphate + NAD+ <=> D-Fructose 6-phosphate + NADH + H+ (R00758, EC 1.1.1.17). Catalysed by mannitol-1-phosphate 5-dehydrogenase: BSZ05_18825.
* (S)-Lactaldehyde <=> Methylglyoxal. (S)-Lactaldehyde + NAD+ <=> Methylglyoxal + NADH + H+ (R10715, EC 1.1.1.6). Catalysed by glycerol dehydrogenase: gldA.
* Arachidonate <=> Phosphatidylcholine. Phosphatidylcholine + H2O <=> 1-Acyl-sn-glycero-3-phosphocholine + Arachidonate (R01317, EC 3.1.1.4). Catalysed by phospholipase A1/A2: BSZ05_17280.
* Nicotinamide-beta-riboside <=> Nicotinamide. Nicotinamide-beta-riboside + Orthophosphate <=> Nicotinamide + alpha-D-Ribose 1-phosphate (R02294, EC 2.4.2.1). Catalysed by purine-nucleoside phosphorylase: BSZ05_09745, BSZ05_25585.
* Nicotinamide-beta-riboside <=> Nicotinamide D-ribonucleotide. Nicotinamide D-ribonucleotide + H2O <=> Nicotinamide-beta-riboside + Orthophosphate (R02323, EC 3.1.3.5). Catalysed by 5'-nucleotidase: BSZ05_22185; 5'/3'-nucleotidase: BSZ05_03875; 5'-nucleotidase / UDP-sugar diphosphatase: ushA.
* Nicotinamide D-ribonucleotide <=> NAD+. NAD+ + H2O <=> AMP + Nicotinamide D-ribonucleotide (R00103, EC 3.6.1.22, 3.6.1.9). Catalysed by NAD+ diphosphatase: BSZ05_05475; nucleoside triphosphate diphosphatase: BSZ05_08700.
* Nicotinamide D-ribonucleotide <=> NAD+. ATP + Nicotinamide D-ribonucleotide <=> Diphosphate + NAD+ (R00137, EC 2.7.7.18). Catalysed by nicotinate-nucleotide adenylyltransferase: BSZ05_25230.
* Nicotinamide D-ribonucleotide <=> Nicotinate D-ribonucleotide. Nicotinamide D-ribonucleotide + H2O <=> Nicotinate D-ribonucleotide + Ammonia (R02322, EC 3.5.1.42). Catalysed by nicotinamide-nucleotide amidase: BSZ05_08375.
* Deoxycytidine <=> Deoxyuridine. Deoxycytidine + H2O <=> Deoxyuridine + Ammonia (R02485, EC 3.5.4.5). Catalysed by cytidine deaminase: BSZ05_14325.
* Deoxyuridine <=> dUMP. ATP + Deoxyuridine <=> ADP + dUMP (R02099, EC 2.7.1.21). Catalysed by thymidine kinase: BSZ05_00545.
* Deoxyuridine <=> dUMP. dUMP + H2O <=> Deoxyuridine + Orthophosphate (R02102, EC 3.1.3.5, 3.1.3.89, 3.1.3.-). Catalysed by 5'-nucleotidase: BSZ05_22185; 5'/3'-nucleotidase: BSZ05_03875; 5'-deoxynucleotidase: BSZ05_11070; pyrimidine 5'-nucleotidase: BSZ05_25520; 5'-nucleotidase / UDP-sugar diphosphatase: ushA.
* Deoxyuridine <=> Uracil. Deoxyuridine + Orthophosphate <=> Uracil + 2-Deoxy-D-ribose 1-phosphate (R02484, EC 2.4.2.3, 2.4.2.4, 2.4.2.1). Catalysed by uridine phosphorylase: BSZ05_01055; thymidine phosphorylase: BSZ05_09735; purine-nucleoside phosphorylase: BSZ05_09745, BSZ05_25585.
* (R)-S-Lactoylglutathione <=> Methylglyoxal. (R)-S-Lactoylglutathione <=> Glutathione + Methylglyoxal (R02530, EC 4.4.1.5). Catalysed by lactoylglutathione lyase: BSZ05_01225, BSZ05_24480.
* Mannitol <=> D-Mannitol 1-phosphate. Protein N(pi)-phospho-L-histidine + Mannitol <=> Protein histidine + D-Mannitol 1-phosphate (R02704, EC 2.7.1.197). Catalysed by mannitol PTS system EIIA component: BSZ05_16370; mannitol PTS system EIICBA or EIICB component: BSZ05_16365, BSZ05_18820.
* beta-D-Fructose 6-phosphate <=> alpha-D-Glucose 6-phosphate. alpha-D-Glucose 6-phosphate <=> beta-D-Fructose 6-phosphate (R02740, EC 5.3.1.9). Catalysed by glucose-6-phosphate isomerase: BSZ05_04675; glucose-6-phosphate isomerase, archaeal: BSZ05_19890.
* 2-Deoxy-D-ribose 1-phosphate <=> 2-Deoxy-D-ribose 5-phosphate (R02749, EC 5.4.2.7). Catalysed by phosphopentomutase: BSZ05_09740.
* 2-Deoxy-D-ribose 5-phosphate <=> D-Glyceraldehyde 3-phosphate. 2-Deoxy-D-ribose 5-phosphate <=> D-Glyceraldehyde 3-phosphate + Acetaldehyde (R01066, EC 4.1.2.4). Catalysed by deoxyribose-phosphate aldolase: BSZ05_09730.
* 2-Deoxy-D-ribose 5-phosphate <=> Deoxyribose. 2-Deoxy-D-ribose 5-phosphate + ADP <=> Deoxyribose + ATP (R02750, EC 2.7.1.15). Catalysed by ribokinase: BSZ05_20930.
* 3-Oxoacyl-[acyl-carrier protein] <=> (3R)-3-Hydroxyacyl-[acyl-carrier protein]. (3R)-3-Hydroxyacyl-[acyl-carrier protein] + NADP+ <=> 3-Oxoacyl-[acyl-carrier protein] + NADPH + H+ (R02767, EC 1.1.1.100). Catalysed by 3-oxoacyl-[acyl-carrier protein] reductase: BSZ05_05055, BSZ05_05065, fabG, BSZ05_16500.
* (3R)-3-Hydroxyacyl-[acyl-carrier protein] <=> trans-2,3-Dehydroacyl-[acyl-carrier protein]. (3R)-3-Hydroxyacyl-[acyl-carrier protein] <=> trans-2,3-Dehydroacyl-[acyl-carrier protein] + H2O (R10208, EC 4.2.1.59). Catalysed by 3-hydroxyacyl-[acyl-carrier protein] dehydratase / trans-2-decenoyl-[acyl-carrier protein] isomerase: BSZ05_14895; 3-hydroxyacyl-[acyl-carrier-protein] dehydratase: BSZ05_02800.
* UDP-N-acetylmuramoyl-L-alanine <=> UDP-N-acetylmuramoyl-L-alanyl-D-glutamate. ATP + UDP-N-acetylmuramoyl-L-alanine + D-Glutamate <=> ADP + Orthophosphate + UDP-N-acetylmuramoyl-L-alanyl-D-glutamate (R02783, EC 6.3.2.9). Catalysed by UDP-N-acetylmuramoylalanine--D-glutamate ligase: murD (BSZ05_03665).
* UDP-N-acetylmuramoyl-L-alanyl-gamma-D-glutamyl-L-lysine <=> UDPMurNAc(oyl-L-Ala-D-gamma-Glu-L-Lys-D-Ala-D-Ala). ATP + UDP-N-acetylmuramoyl-L-alanyl-gamma-D-glutamyl-L-lysine + D-Alanyl-D-alanine <=> ADP + Orthophosphate + UDPMurNAc(oyl-L-Ala-D-gamma-Glu-L-Lys-D-Ala-D-Ala) (R04573, EC 6.3.2.10). Catalysed by UDP-N-acetylmuramoyl-tripeptide--D-alanyl-D-alanine ligase: murF.
* UDPMurNAc(oyl-L-Ala-D-gamma-Glu-L-Lys-D-Ala-D-Ala) <=> MurAc(oyl-L-Ala-D-gamma-Glu-L-Lys-D-Ala-D-Ala)-diphospho-undecaprenol. UDPMurNAc(oyl-L-Ala-D-gamma-Glu-L-Lys-D-Ala-D-Ala) + di-trans,poly-cis-Undecaprenyl phosphate <=> UMP + MurAc(oyl-L-Ala-D-gamma-Glu-L-Lys-D-Ala-D-Ala)-diphospho-undecaprenol (R05629, EC 2.7.8.13). Catalysed by phospho-N-acetylmuramoyl-pentapeptide-transferase: BSZ05_03670.
* MurAc(oyl-L-Ala-D-gamma-Glu-L-Lys-D-Ala-D-Ala)-diphospho-undecaprenol <=> Undecaprenyl-diphospho-N-acetylmuramoyl-(N-acetylglucosamine)-L-alanyl-gamma-D-glutamyl-L-lysyl-D-alanyl-D-alanine. MurAc(oyl-L-Ala-D-gamma-Glu-L-Lys-D-Ala-D-Ala)-diphospho-undecaprenol + UDP-N-acetyl-alpha-D-glucosamine <=> Undecaprenyl-diphospho-N-acetylmuramoyl-(N-acetylglucosamine)-L-alanyl-gamma-D-glutamyl-L-lysyl-D-alanyl-D-alanine + UDP (R05662, EC 2.4.1.227). Catalysed by UDP-N-acetylglucosamine--N-acetylmuramyl-(pentapeptide) pyrophosphoryl-undecaprenol N-acetylglucosamine transferase: BSZ05_03655.
* XTP <=> Xanthosine 5'-phosphate. XTP + H2O <=> Xanthosine 5'-phosphate + Diphosphate (R02720, EC 3.6.1.66). Catalysed by XTP/dITP diphosphohydrolase: BSZ05_04285.
* Pantetheine <=> Pantetheine 4'-phosphate. ATP + Pantetheine <=> ADP + Pantetheine 4'-phosphate (R02971, EC 2.7.1.33). Catalysed by type I pantothenate kinase: BSZ05_05550.
* UDP-N-acetylmuramoyl-L-alanine <=> UDP-N-acetylmuramate. ATP + UDP-N-acetylmuramate + L-Alanine <=> ADP + Orthophosphate + UDP-N-acetylmuramoyl-L-alanine (R03193, EC 6.3.2.8). Catalysed by UDP-N-acetylmuramate--alanine ligase: BSZ05_03650.
* O-Acetyl-L-homoserine <=> L-Cystathionine. O-Acetyl-L-homoserine + L-Cysteine <=> L-Cystathionine + Acetate (R03217, EC 2.5.1.48). Catalysed by cystathionine gamma-synthase: BSZ05_04935.
* 3-Carboxy-cis,cis-muconate <=> 3,4-Dihydroxybenzoate. 3,4-Dihydroxybenzoate + Oxygen <=> 3-Carboxy-cis,cis-muconate (R01631, EC 1.13.11.3). Catalysed by protocatechuate 3,4-dioxygenase, beta subunit: BSZ05_23470.
* Pseudouridine <=> Pseudouridine 5'-phosphate. ATP + Pseudouridine <=> ADP + Pseudouridine 5'-phosphate (R03315, EC 2.7.1.83). Catalysed by pseudouridine kinase: BSZ05_12965.
* 2',3'-Cyclic AMP <=> 3'-AMP. 2',3'-Cyclic AMP + H2O <=> 3'-AMP (R03537, EC 3.1.4.16). Catalysed by 2',3'-cyclic-nucleotide 2'-phosphodiesterase / 3'-nucleotidase: BSZ05_08095.
* 3'-AMP <=> Adenosine. 3'-AMP + H2O <=> Adenosine + Orthophosphate (R01562, EC 3.1.3.6). Catalysed by 2',3'-cyclic-nucleotide 2'-phosphodiesterase / 3'-nucleotidase: BSZ05_08095; 5'/3'-nucleotidase: BSZ05_03875.
* 2',3'-Cyclic UMP <=> 3'-UMP. 2',3'-Cyclic UMP + H2O <=> 3'-UMP (R03538, EC 3.1.4.16). Catalysed by 2',3'-cyclic-nucleotide 2'-phosphodiesterase / 3'-nucleotidase: BSZ05_08095.
* 3'-UMP <=> Uridine. 3'-UMP + H2O <=> Uridine + Orthophosphate (R01877, EC 3.1.3.6). Catalysed by 2',3'-cyclic-nucleotide 2'-phosphodiesterase / 3'-nucleotidase: BSZ05_08095; 5'/3'-nucleotidase: BSZ05_03875.
* Carbamate <=> Carbamoyl phosphate. ATP + Carbamate <=> ADP + Carbamoyl phosphate (R01395, EC 2.7.2.2, 6.3.5.5). Catalysed by carbamate kinase: BSZ05_18620, BSZ05_21340; carbamoyl-phosphate synthase large subunit: BSZ05_03605; carbamoyl-phosphate synthase small subunit: BSZ05_03610.
* D-Allose 6-phosphate <=> D-Allulose 6-phosphate (R09030, EC 5.3.1.6). Catalysed by ribose 5-phosphate isomerase B: BSZ05_03965, BSZ05_16700.
* Hydrogen selenide <=> Selenophosphoric acid. ATP + Hydrogen selenide + H2O <=> AMP + Selenophosphoric acid + Orthophosphate (R03595, EC 2.7.9.3). Catalysed by selenide, water dikinase: BSZ05_21295.
* Linoleate <=> Phosphatidylcholine. Phosphatidylcholine + H2O <=> 1-Acyl-sn-glycero-3-phosphocholine + Linoleate (R07064, EC 3.1.1.4). Catalysed by phospholipase A1/A2: BSZ05_17280.
* Glutaminyl-tRNA <=> L-Glutamine. ATP + L-Glutamine + tRNA(Gln) <=> AMP + Diphosphate + Glutaminyl-tRNA (R03652, EC 6.1.1.18). Catalysed by glutaminyl-tRNA synthetase: BSZ05_09945.
* Phylloquinone <=> Phylloquinol. Phylloquinone + NADH + H+ <=> Phylloquinol + NAD+ (R03816, EC 1.6.5.2). Catalysed by NAD(P)H dehydrogenase (quinone): BSZ05_02675, BSZ05_03585.
* 2',3'-Cyclic CMP <=> 3'-CMP. 2',3'-Cyclic CMP + H2O <=> 3'-CMP (R03929, EC 3.1.4.16). Catalysed by 2',3'-cyclic-nucleotide 2'-phosphodiesterase / 3'-nucleotidase: BSZ05_08095.
* 3'-CMP <=> Cytidine. 3'-CMP + H2O <=> Cytidine + Orthophosphate (R02370, EC 3.1.3.6). Catalysed by 2',3'-cyclic-nucleotide 2'-phosphodiesterase / 3'-nucleotidase: BSZ05_08095; 5'/3'-nucleotidase: BSZ05_03875.
* 3-Hydroxyisovaleryl-CoA <=> 3-Methylcrotonyl-CoA. 3-Hydroxyisovaleryl-CoA <=> 3-Methylcrotonyl-CoA + H2O (R04137, EC 4.2.1.17). Catalysed by 3-hydroxyacyl-CoA dehydrogenase / enoyl-CoA hydratase / 3-hydroxybutyryl-CoA epimerase: BSZ05_01580; 3-hydroxyacyl-CoA dehydrogenase / enoyl-CoA hydratase / 3-hydroxybutyryl-CoA epimerase / enoyl-CoA isomerase: BSZ05_06430.
* 2-Aminoethylphosphonate <=> Phosphonoacetaldehyde. 2-Aminoethylphosphonate + Pyruvate <=> Phosphonoacetaldehyde + L-Alanine (R04152, EC 2.6.1.37). Catalysed by 2-aminoethylphosphonate-pyruvate transaminase: BSZ05_19460.
* Globoside <=> alpha-D-Galactosyl-(1->4)-beta-D-galactosyl-(1->4)-beta-D-glucosyl-(1<->1)-ceramide. alpha-D-Galactosyl-(1->4)-beta-D-galactosyl-(1->4)-beta-D-glucosyl-(1<->1)-ceramide + N-Acetyl-D-galactosamine <=> Globoside + H2O (R04184, EC 3.2.1.52). Catalysed by hexosaminidase: BSZ05_08785, BSZ05_20330.
* alpha-D-Galactosyl-(1->4)-beta-D-galactosyl-(1->4)-beta-D-glucosyl-(1<->1)-ceramide <=> Lactosylceramide. alpha-D-Galactosyl-(1->4)-beta-D-galactosyl-(1->4)-beta-D-glucosyl-(1<->1)-ceramide + H2O <=> D-Galactose + Lactosylceramide (R03618, EC 3.2.1.22). Catalysed by alpha-galactosidase: BSZ05_19555; alpha-galactosidase: BSZ05_00485, BSZ05_12540, BSZ05_13490.
* (2S,3S)-3-Hydroxy-2-methylbutanoyl-CoA <=> 2-Methylacetoacetyl-CoA. (2S,3S)-3-Hydroxy-2-methylbutanoyl-CoA + NAD+ <=> 2-Methylacetoacetyl-CoA + NADH + H+ (R04203, EC 1.1.1.35). Catalysed by 3-hydroxyacyl-CoA dehydrogenase / enoyl-CoA hydratase / 3-hydroxybutyryl-CoA epimerase: BSZ05_01580; 3-hydroxyacyl-CoA dehydrogenase / enoyl-CoA hydratase / 3-hydroxybutyryl-CoA epimerase / enoyl-CoA isomerase: BSZ05_06430.
* (2S,3S)-3-Hydroxy-2-methylbutanoyl-CoA <=> 2-Methylbut-2-enoyl-CoA. (2S,3S)-3-Hydroxy-2-methylbutanoyl-CoA <=> 2-Methylbut-2-enoyl-CoA + H2O (R04204, EC 4.2.1.17). Catalysed by 3-hydroxyacyl-CoA dehydrogenase / enoyl-CoA hydratase / 3-hydroxybutyryl-CoA epimerase: BSZ05_01580; 3-hydroxyacyl-CoA dehydrogenase / enoyl-CoA hydratase / 3-hydroxybutyryl-CoA epimerase / enoyl-CoA isomerase: BSZ05_06430.
* N-Acetyl-D-galactosaminyl-(N-acetylneuraminyl)-D-galactosyl-D-glucosylceramide <=> GM3. N-Acetyl-D-galactosaminyl-(N-acetylneuraminyl)-D-galactosyl-D-glucosylceramide + H2O <=> GM3 + N-Acetyl-D-galactosamine (R04586, EC 3.2.1.52). Catalysed by hexosaminidase: BSZ05_08785, BSZ05_20330.
* L-Selenocysteine <=> L-Selenocystathionine. O-Phosphorylhomoserine + L-Selenocysteine <=> L-Selenocystathionine + Orthophosphate (R04944, EC 2.5.1.48). Catalysed by cystathionine gamma-synthase: BSZ05_04935.
* L-Selenocystathionine <=> Selenohomocysteine. L-Selenocystathionine + H2O <=> Selenohomocysteine + Ammonia + Pyruvate (R04941, EC 4.4.1.13). Catalysed by cysteine-S-conjugate beta-lyase: BSZ05_12855; cysteine-S-conjugate beta-lyase: BSZ05_02165, BSZ05_19795, BSZ05_23525.
* Selenohomocysteine <=> L-Selenomethionine. Selenohomocysteine + 5-Methyltetrahydropteroyltri-L-glutamate <=> L-Selenomethionine + Tetrahydropteroyltri-L-glutamate (R09365, EC 2.1.1.13, 2.1.1.14). Catalysed by 5-methyltetrahydrofolate--homocysteine methyltransferase: BSZ05_04225; 5-methyltetrahydropteroyltriglutamate--homocysteine methyltransferase: BSZ05_12560.
* L-Selenomethionine <=> Selenomethionyl-tRNA(Met). ATP + L-Selenomethionine + tRNA(Met) <=> AMP + Diphosphate + Selenomethionyl-tRNA(Met) (R04773, EC 6.1.1.10). Catalysed by methionyl-tRNA synthetase: metG (BSZ05_01400).
* L-Selenocysteine <=> L-Selenocystathionine. O-Succinyl-L-homoserine + L-Selenocysteine <=> L-Selenocystathionine + Succinate (R04946, EC 2.5.1.48). Catalysed by cystathionine gamma-synthase: BSZ05_04935.
* GA2 <=> Lactosylceramide. GA2 + H2O <=> Lactosylceramide + N-Acetyl-D-galactosamine (R03492, EC 3.2.1.52). Catalysed by hexosaminidase: BSZ05_08785, BSZ05_20330.
* 2',3'-Cyclic GMP <=> Guanosine 3'-phosphate. 2',3'-Cyclic GMP + H2O <=> Guanosine 3'-phosphate (R05135, EC 3.1.4.16). Catalysed by 2',3'-cyclic-nucleotide 2'-phosphodiesterase / 3'-nucleotidase: BSZ05_08095.
* Guanosine 3'-phosphate <=> Guanosine. Guanosine 3'-phosphate + H2O <=> Guanosine + Orthophosphate (R02148, EC 3.1.3.6). Catalysed by 2',3'-cyclic-nucleotide 2'-phosphodiesterase / 3'-nucleotidase: BSZ05_08095; 5'/3'-nucleotidase: BSZ05_03875.
* trans-3-Chloroallyl aldehyde <=> trans-3-Chloro-2-propene-1-ol. trans-3-Chloro-2-propene-1-ol + NAD+ <=> trans-3-Chloroallyl aldehyde + NADH + H+ (R05233, EC 1.1.1.1). Catalysed by S-(hydroxymethyl)glutathione dehydrogenase / alcohol dehydrogenase: BSZ05_02920; acetaldehyde dehydrogenase / alcohol dehydrogenase: BSZ05_01265; alcohol dehydrogenase: BSZ05_12470, BSZ05_18960, BSZ05_25295.
* trans-3-Chloro-2-propene-1-ol <=> trans-1,3-Dichloropropene. trans-1,3-Dichloropropene + H2O <=> trans-3-Chloro-2-propene-1-ol + Hydrochloric acid (R05367, EC 3.8.1.5). Catalysed by haloalkane dehalogenase: BSZ05_17590.
* cis-3-Chloroallyl aldehyde <=> cis-3-Chloro-2-propene-1-ol. cis-3-Chloro-2-propene-1-ol + NAD+ <=> cis-3-Chloroallyl aldehyde + NADH + H+ (R05234, EC 1.1.1.1). Catalysed by S-(hydroxymethyl)glutathione dehydrogenase / alcohol dehydrogenase: BSZ05_02920; acetaldehyde dehydrogenase / alcohol dehydrogenase: BSZ05_01265; alcohol dehydrogenase: BSZ05_12470, BSZ05_18960, BSZ05_25295.
* cis-3-Chloro-2-propene-1-ol <=> cis-1,3-Dichloropropene. cis-1,3-Dichloropropene + H2O <=> cis-3-Chloro-2-propene-1-ol + Hydrochloric acid (R05368, EC 3.8.1.5). Catalysed by haloalkane dehalogenase: BSZ05_17590.
* 2-Chloroethanol <=> 1,2-Dichloroethane. 1,2-Dichloroethane + H2O <=> 2-Chloroethanol + Hydrochloric acid (R05284, EC 3.8.1.5). Catalysed by haloalkane dehalogenase: BSZ05_17590.
* Reduced riboflavin <=> Riboflavin. Reduced riboflavin + NADP+ <=> Riboflavin + NADPH + H+ (R05707, EC 1.5.1.41). Catalysed by NAD(P)H-flavin reductase: BSZ05_05850.
* D-Sorbitol <=> Sorbitol 6-phosphate. Protein N(pi)-phospho-L-histidine + D-Sorbitol <=> Protein histidine + Sorbitol 6-phosphate (R05820, EC 2.7.1.198). Catalysed by glucitol/sorbitol PTS system EIIA component: BSZ05_25915, BSZ05_25945; glucitol/sorbitol PTS system EIIB component: BSZ05_25920, BSZ05_25950; glucitol/sorbitol PTS system EIIC component: srlA (BSZ05_25925), srlA (BSZ05_25955).
* Sorbitol 6-phosphate <=> Sorbose 1-phosphate. Sorbitol 6-phosphate + NADP+ <=> Sorbose 1-phosphate + NADPH + H+ (R03234, EC 1.1.1.-). Catalysed by L-sorbose 1-phosphate reductase: BSZ05_16360.
* Sorbitol 6-phosphate <=> D-Fructose 6-phosphate. Sorbitol 6-phosphate + NAD+ <=> D-Fructose 6-phosphate + NADH + H+ (R07133, EC 1.1.1.140). Catalysed by sorbitol-6-phosphate 2-dehydrogenase: BSZ05_25940.
* L-Allothreonine <=> Glycine. L-Allothreonine <=> Glycine + Acetaldehyde (R06171, EC 4.1.2.48). Catalysed by threonine aldolase: BSZ05_23370.
* 1-(1-Alkenyl)-sn-glycero-3-phosphoethanolamine <=> O-1-Alk-1-enyl-2-acyl-sn-glycero-3-phosphoethanolamine. O-1-Alk-1-enyl-2-acyl-sn-glycero-3-phosphoethanolamine + H2O <=> 1-(1-Alkenyl)-sn-glycero-3-phosphoethanolamine + Carboxylate (R07379, EC 3.1.1.4). Catalysed by phospholipase A1/A2: BSZ05_17280.
* N-Acetyl-D-galactosamine <=> N-Acetyl-D-galactosamine 6-phosphate. N-Acetyl-D-galactosamine + Protein N(pi)-phospho-L-histidine <=> N-Acetyl-D-galactosamine 6-phosphate + Protein histidine (R08366, EC 2.7.1.-). Catalysed by N-acetylgalactosamine PTS system EIIA component: BSZ05_17470; N-acetylgalactosamine PTS system EIIB component: BSZ05_17455; N-acetylgalactosamine PTS system EIIC component: BSZ05_17460; N-acetylgalactosamine PTS system EIID component: BSZ05_17465.
* N-Acetyl-D-galactosamine 6-phosphate <=> D-Galactosamine 6-phosphate. N-Acetyl-D-galactosamine 6-phosphate + H2O <=> D-Galactosamine 6-phosphate + Acetate (R05168, EC 3.5.1.-). Catalysed by N-acetylgalactosamine-6-phosphate deacetylase: BSZ05_17475.
* D-Galactosamine <=> D-Galactosamine 6-phosphate. D-Galactosamine + Protein N(pi)-phospho-L-histidine <=> D-Galactosamine 6-phosphate + Protein histidine (R08367, EC 2.7.1.-). Catalysed by N-acetylgalactosamine PTS system EIIA component: BSZ05_17470.
* Reduced riboflavin <=> Riboflavin. Reduced riboflavin + NAD+ <=> Riboflavin + NADH + H+ (R09750, EC 1.5.1.41). Catalysed by NAD(P)H-flavin reductase: BSZ05_05850.
* 1D-chiro-Inositol <=> 1-Keto-D-chiro-inositol. 1D-chiro-Inositol + NAD+ <=> 1-Keto-D-chiro-inositol + NADH + H+ (R09951, EC 1.1.1.369). Catalysed by myo-inositol 2-dehydrogenase / D-chiro-inositol 1-dehydrogenase: BSZ05_13655.
* Linamarin <=> Acetone cyanohydrin. Linamarin + H2O <=> Acetone cyanohydrin + beta-D-Glucose (R10040, EC 3.2.1.21). Catalysed by beta-glucosidase: BSZ05_23995; beta-glucosidase: BSZ05_24170.
* Propane-1,2-diol <=> Hydroxyacetone. Propane-1,2-diol + NAD+ <=> Hydroxyacetone + NADH + H+ (R10717, EC 1.1.1.6). Catalysed by glycerol dehydrogenase: gldA.
* L-Allothreonine <=> L-2-Amino-3-oxobutanoic acid. L-Allothreonine + NADP+ <=> L-2-Amino-3-oxobutanoic acid + NADPH + H+ (R10851, EC 1.1.1.381). Catalysed by 3-hydroxy acid dehydrogenase / malonic semialdehyde reductase: BSZ05_24410.
* (S)-2-Aminobutanoate <=> 2-Oxobutanoate. (S)-2-Aminobutanoate + 2-Oxoglutarate <=> 2-Oxobutanoate + L-Glutamate (R10991, EC 2.6.1.42). Catalysed by branched-chain amino acid aminotransferase: BSZ05_06190.
* (S)-2-Aminobutanoate <=> gamma-L-Glutamyl-L-2-aminobutyrate. ATP + L-Glutamate + (S)-2-Aminobutanoate <=> ADP + Orthophosphate + gamma-L-Glutamyl-L-2-aminobutyrate (R10993, EC 6.3.2.2). Catalysed by glutamate---cysteine ligase: BSZ05_08465.
* gamma-L-Glutamyl-L-2-aminobutyrate <=> Ophthalmate. ATP + gamma-L-Glutamyl-L-2-aminobutyrate + Glycine <=> ADP + Orthophosphate + Ophthalmate (R10994, EC 6.3.2.3). Catalysed by glutathione synthase: BSZ05_08485.
* Isomaltose <=> D-Glucose. Isomaltose + H2O <=> alpha-D-Glucose + D-Glucose (R01718, EC 3.2.1.10). Catalysed by oligo-1,6-glucosidase: BSZ05_18635, BSZ05_20580.
* H. pylori KDO2-lipid IVA <=> Stearoyl-KDO2-lipid IVA. Octadecanoyl-[acyl-carrier protein] + H. pylori KDO2-lipid IVA <=> Stearoyl-KDO2-lipid IVA + Acyl-carrier protein (R12193, EC 2.3.1.-). Catalysed by Kdo2-lipid IVA lauroyltransferase/acyltransferase: BSZ05_07445, BSZ05_25150.
* Acyl-[acyl-carrier protein] <=> Acyl phosphate. Acyl-[acyl-carrier protein] + Orthophosphate <=> Acyl phosphate + Acyl-carrier protein (R12240, EC 2.3.1.274). Catalysed by phosphate acyltransferase: BSZ05_11660.
* Daidzin <=> Daidzein. Daidzin + H2O <=> Daidzein + beta-D-Glucose (R13051, EC 3.2.1.21). Catalysed by beta-glucosidase: BSZ05_23995; beta-glucosidase: BSZ05_24170.
* Acyl-[acyl-carrier protein] + Malonyl-[acyl-carrier protein] <=> 3-Oxoacyl-[acyl-carrier protein] + CO2 + Acyl-carrier protein (R02768, EC 2.3.1.179, 2.3.1.41). Catalysed by 3-oxoacyl-[acyl-carrier-protein] synthase I: BSZ05_11480, BSZ05_16490; 3-oxoacyl-[acyl-carrier-protein] synthase II: BSZ05_11685, BSZ05_16505.
* 1,3,4,6-Tetrachloro-1,4-cyclohexadiene + H2O <=> 2,4,5-Trichloro-2,5-cyclohexadiene-1-ol + Hydrochloric acid (R05369, EC 3.8.1.5). Catalysed by haloalkane dehalogenase: BSZ05_17590.
* 2,4,5-Trichloro-2,5-cyclohexadiene-1-ol + H2O <=> 2,5-Dichloro-2,5-cyclohexadiene-1,4-diol + Hydrochloric acid (R05370, EC 3.8.1.5). Catalysed by haloalkane dehalogenase: BSZ05_17590.

Other genes on the map:
* BSZ05_14735: cytochrome-c oxidase, cbb3-type subunit I [K00404; EC 7.1.1.9]
* BSZ05_25510: cytochrome-c oxidase, cbb3-type subunit I [K00404; EC 7.1.1.9]
* BSZ05_14730: cytochrome-c oxidase, cbb3-type subunit II [K00405]
* BSZ05_25505: cytochrome oxidase [K00405]
* BSZ05_14720: cytochrome-c oxidase, cbb3-type subunit III [K00406]
* BSZ05_14725: cytochrome-c oxidase [K00407]
* BSZ05_04015: ubiquinol-cytochrome c reductase iron-sulfur subunit [K00411; EC 7.1.1.8]
* BSZ05_04010: cytochrome b [K00412]
* BSZ05_04005: cytochrome c1 [K00413]
* BSZ05_12175: cyd operon protein YbgT [K00424; EC 7.1.1.7]
* BSZ05_17520: cyd operon protein YbgT [K00424; EC 7.1.1.7]
* BSZ05_12915: acyl-CoA desaturase [K00507; EC 1.14.19.1]
* BSZ05_16880: acyl-CoA desaturase [K00507; EC 1.14.19.1]
* BSZ05_06265: F0F1 ATP synthase subunit A [K02108]
* BSZ05_16980: F0F1 ATP synthase subunit A [K02108]
* BSZ05_06255: F0F1 ATP synthase subunit B [K02109]
* BSZ05_16970: F0F1 ATP synthase subunit B [K02109]
* BSZ05_06260: F0F1 ATP synthase subunit C [K02110]
* BSZ05_16975: ATP F0F1 synthase subunit C [K02110]
* BSZ05_06245: F0F1 ATP synthase subunit alpha [K02111; EC 7.1.2.2, 7.2.2.1]
* BSZ05_16960: F0F1 ATP synthase subunit alpha [K02111; EC 7.1.2.2, 7.2.2.1]
* BSZ05_06235: F0F1 ATP synthase subunit beta [K02112; EC 7.1.2.2, 7.2.2.1]
* BSZ05_16950: F0F1 ATP synthase subunit beta [K02112; EC 7.1.2.2, 7.2.2.1]
* BSZ05_06250: F0F1 ATP synthase subunit delta [K02113]
* BSZ05_16965: ATP synthase F1 subunit delta [K02113]
* atpC (BSZ05_06230): F0F1 ATP synthase subunit epsilon [K02114]
* BSZ05_16945: F0F1 ATP synthase subunit epsilon [K02114]
* BSZ05_26355: F0F1 ATP synthase subunit epsilon [K02114]
* BSZ05_06240: F0F1 ATP synthase subunit gamma [K02115]
* BSZ05_16955: F0F1 ATP synthase subunit gamma [K02115]
* BSZ05_20105: cytochrome c oxidase assembly protein [K02258]
* BSZ05_20100: cytochrome c oxidase subunit I [K02274; EC 7.1.1.9]
* BSZ05_20095: cytochrome c oxidase subunit II [K02275; EC 7.1.1.9]
* BSZ05_20110: cytochrome c oxidase subunit 3 [K02276; EC 7.1.1.9]
* BSZ05_16390: cytochrome o ubiquinol oxidase subunit III [K02299]
* BSZ05_16385: cytochrome o ubiquinol oxidase subunit IV [K02300]
* BSZ05_12460: fucose isomerase [K02431; EC 5.1.3.29]
* BSZ05_18710: fucose isomerase [K02431; EC 5.1.3.29]
* BSZ05_18915: glucosamine-6-phosphate deaminase [K02564; EC 3.5.99.6]
* BSZ05_05285: lipopolysaccharide heptosyltransferase II [K02843; EC 2.4.99.24]
* BSZ05_00495: nitrate reductase [K03532]
* BSZ05_00795: molecular chaperone TorD [K03533]
* BSZ05_03685: peptidoglycan glycosyltransferase FtsI [K03587; EC 3.4.16.4]
* BSZ05_20220: monofunctional biosynthetic peptidoglycan transglycosylase [K03814; EC 2.4.99.28]
* BSZ05_00965: FAD-dependent oxidoreductase [K03885; EC 1.6.5.9]
* BSZ05_03785: penicillin-binding protein 1B [K05365; EC 2.4.99.28, 3.4.16.4]
* BSZ05_04870: penicillin-sensitive transpeptidase [K05366; EC 2.4.99.28, 3.4.16.4]
* BSZ05_10130: penicillin-binding protein 2 [K05515; EC 3.4.16.4]
* BSZ05_10115: D-alanyl-D-alanine carboxypeptidase [K07258; EC 3.4.16.4]
* BSZ05_16720: D-alanyl-D-alanine carboxypeptidase [K07258; EC 3.4.16.4]
* BSZ05_09530: serine-type D-Ala-D-Ala carboxypeptidase [K07259; EC 3.4.16.4, 3.4.21.-]
* BSZ05_25610: cytochrome C [K07821]
* BSZ05_18345: hypothetical protein [K08738]
* BSZ05_16375: hypothetical protein [K08906]
* BSZ05_23560: alpha-glucosidase [K15922; EC 3.2.1.199]
* BSZ05_09645: SCP2 domain-containing protein [K24843]

Modules complete in this genome:
* Valine/isoleucine biosynthesis, pyruvate => valine / 2-oxobutanoate => isoleucine (M00019)
* Serine biosynthesis, glycerate-3P => serine (M00020)
* Cysteine biosynthesis, serine => cysteine (M00021)
* Shikimate pathway, phosphoenolpyruvate + erythrose-4P => chorismate (M00022)
* Tryptophan biosynthesis, chorismate => tryptophan (M00023)
* Phenylalanine biosynthesis, chorismate => phenylpyruvate => phenylalanine (M00024)
* Tyrosine biosynthesis, chorismate => HPP => tyrosine (M00025)
* GABA (gamma-Aminobutyrate) shunt (M00027)
* Riboflavin biosynthesis, plants and bacteria, GTP => riboflavin/FMN/FAD (M00125)
* Fumarate reductase, prokaryotes (M00150)
* C10-C20 isoprenoid biosynthesis, bacteria (M00364)
* Histidine biosynthesis, PRPP => histidine (M00026)
* Ornithine biosynthesis, glutamate => ornithine (M00028)
* Thiamine biosynthesis, prokaryotes, AIR (+ DXP/tyrosine) => TMP/TPP (M00127)
* De novo purine biosynthesis, PRPP + glutamine => IMP (M00048)
* Adenine ribonucleotide biosynthesis, IMP => ADP,ATP (M00049)
* Guanine ribonucleotide biosynthesis, IMP => GDP,GTP (M00050)
* De novo pyrimidine biosynthesis, glutamine (+ PRPP) => UMP (M00051)
* Pyrimidine ribonucleotide biosynthesis, UMP => UDP/UTP,CDP/CTP (M00052)
* Cytochrome c oxidase, cbb3-type (M00156)
* Deoxyribonucleotide biosynthesis, ADP/GDP/CDP/UDP => dATP/dGTP/dCTP/dUTP (M00053)
* beta-Oxidation, acyl-CoA synthesis (M00086)
* KDO2-lipid A biosynthesis, Raetz pathway, LpxL-LpxM type (M00060)
* Glucuronate degradation, glucuronate => pyruvate + glyceraldehyde-3P (M00061)
* CMP-KDO biosynthesis, ribulose-5P => CMP-KDO (M00063)
* ADP-LDmanHep biosynthesis, sedoheptulose-7P => ADP-LDmanHep (M00064)
* C1-unit interconversion, prokaryotes (M00140)
* Cytochrome bd ubiquinol oxidase (M00153)
* Tyrosine degradation, tyrosine => homogentisate (M00044)
* Histidine degradation, histidine => N-formiminoglutamate => glutamate (M00045)
* Succinate dehydrogenase, prokaryotes (M00149)
* Citrate cycle, first carbon oxidation, oxaloacetate => 2-oxoglutarate (M00010)
* Citrate cycle, second carbon oxidation, 2-oxoglutarate => oxaloacetate (M00011)
* Glyoxylate cycle (M00012)
* Glycolysis, core module involving three-carbon compounds (M00002)
* Gluconeogenesis, oxaloacetate => fructose-6P (M00003)
* Pentose phosphate pathway (Pentose phosphate cycle) (M00004)
* PRPP biosynthesis, ribose-5P => PRPP (M00005)
* Pentose phosphate pathway, oxidative phase, glucose-6P => ribulose-5P (M00006)
* NAD biosynthesis, aspartate => quinolinate => NAD (M00115)
* Menaquinone biosynthesis, chorismate (+ polyprenyl-PP) => menaquinol (M00116)
* Ubiquinone biosynthesis, prokaryotes, chorismate (+ polyprenyl-PP) => ubiquinol (M00117)
* Glutathione biosynthesis, glutamate => glutathione (M00118)
* Pentose phosphate pathway, non-oxidative phase, fructose-6P => ribose-5P (M00007)
* Entner-Doudoroff pathway, glucose-6P => glyceraldehyde-3P + pyruvate (M00008)
* Citrate cycle (TCA cycle, Krebs cycle) (M00009)
* Proline biosynthesis, glutamate => proline (M00015)
* Lysine biosynthesis, succinyl-DAP pathway, aspartate => lysine (M00016)
* Methionine biosynthesis, aspartate => homoserine => methionine (M00017)
* Threonine biosynthesis, aspartate => homoserine => threonine (M00018)
* Coenzyme A biosynthesis, pantothenate => CoA (M00120)
* Heme biosynthesis, plants and bacteria, glutamate => heme (M00121)
* Cobalamin biosynthesis, cobyrinate a,c-diamide => cobalamin (M00122)
* Biotin biosynthesis, pimeloyl-ACP/CoA => biotin (M00123)
* Pyridoxal phosphate biosynthesis, erythrose-4P => pyridoxal-P (M00124)
* C5 isoprenoid biosynthesis, non-mevalonate pathway (M00096)
* Assimilatory sulfate reduction, sulfate => H2S (M00176)
* Cytochrome bc1 complex respiratory unit (M00151)
* Cytochrome c oxidase, prokaryotes (M00155)
* Ascorbate degradation, ascorbate => D-xylulose-5P (M00550)
* Betaine biosynthesis, choline => betaine (M00555)
* Glycine cleavage system (M00621)
* Galactose degradation, Leloir pathway, galactose => alpha-D-glucose-1P (M00632)
* Und-P-alpha-L-Ara4N biosynthesis, UDP-Glc => UDP-L-Ara4FN => Und-P-alpha-L-Ara4N (M00761)
* Cytochrome o ubiquinol oxidase (M00417)
* UDP-Gal biosynthesis, Gal => UDP-Gal (M00554)
* Dissimilatory nitrate reduction, nitrate => ammonia (M00530)
* Isoleucine biosynthesis, threonine => 2-oxobutanoate => isoleucine (M00570)
* F-type ATPase, prokaryotes and chloroplasts (M00157)
* Phosphate acetyltransferase-acetate kinase pathway, acetyl-CoA => acetate (M00579)
* Leucine biosynthesis, 2-oxoisovalerate => 2-oxoisocaproate (M00432)
* Fatty acid biosynthesis, initiation (M00082)
* Fatty acid biosynthesis, elongation (M00083)
* CAM (Crassulacean acid metabolism), dark (M00168)
* Pyruvate oxidation, pyruvate => acetyl-CoA (M00307)
* beta-Oxidation (M00087)
* Phosphatidylethanolamine (PE) biosynthesis, PA => PS => PE (M00093)
* Arginine biosynthesis, ornithine => arginine (M00844)
* Glycogen degradation, glycogen => glucose-6P (M00855)
* dTDP-L-Rha biosynthesis, Glc-1P => dTDP-L-Rha (M00793)
* Glycogen biosynthesis, glucose-1P => glycogen/starch (M00854)
* Lipoic acid biosynthesis, plants and bacteria, octanoyl-ACP => dihydrolipoyl-E2/H (M00881)
* Molybdenum cofactor biosynthesis, GTP => molybdenum cofactor (M00880)
* Proline degradation, proline => glutamate (M00970)
* Guanine ribonucleotide degradation, GMP => Urate (M00959)
* UDP-GlcNAc biosynthesis, prokaryotes, Fru-6P => UDP-GlcNAc (M00909)
* Adenine ribonucleotide degradation, AMP => Urate (M00958)
* Aerobactin biosynthesis, lysine => aerobactin (M00918)
* Thiamine salvage pathway, HMP/HET => TMP (M00899)
* Ubiquinone biosynthesis, O2-independent, prokaryotes, chorismate (+ polyprenyl-PP) => ubiquinol (M00989)
* UDP-MurNAc biosynthesis, Fru-6P => UDP-MurNAc (M00995)
* PreQ1 biosynthesis, GTP => 7-Aminomethyl-7-deazaguanine (M00988)
* Methylcitrate cycle (M00982)
* GDP-Man biosynthesis, Fru-6P => GDP-Man (M01000)
